A KEGG organism pathway
Organism: Achromobacter sp. JD417 (Prokaryotes > Bacteria > Betaproteobacteria > Achromobacter)
Derived from the reference map by orthology, which does not show that the pathway is active here.
Only part of this genome's gene assignments is listed here.

Genes:
* LN047_10585: aminotransferase class V-fold PLP-dependent enzyme [K00830; EC 2.6.1.44, 2.6.1.45, 2.6.1.51]
* LN047_12120: aminotransferase class V-fold PLP-dependent enzyme [K00830; EC 2.6.1.44, 2.6.1.45, 2.6.1.51]
* LN047_17845: malonyl-CoA decarboxylase family protein [K01578; EC 4.1.1.9]
* nudC (LN047_12845): NAD+ diphosphatase [K03426; EC 3.6.1.22]

This pathway is Peroxisome - Achromobacter sp. JD417.
KEGG pathway achj04146
Class: Cellular Processes > Transport and catabolism

Peroxisomes are essential organelles that play a key role in redox signalling and lipid homeostasis. They contribute to many crucial metabolic processes such as fatty acid oxidation, biosynthesis of ether lipids and free radical detoxification. The biogenesis of peroxisomes starts with the early peroxins PEX3, PEX16 and PEX19 and proceeds via several steps. The import of membrane proteins into peroxisomes needs PEX19 for recognition, targeting and insertion via docking at PEX3. Matrix proteins in the cytosol are recognized by peroxisomal targeting signals (PTS) and transported to the docking complex at the peroxisomal membrane. Peroxisomes' deficiencies lead to severe and often fatal inherited peroxisomal disorders (PD). PDs are usually classified in two groups. The first group is disorders of peroxisome biogenesis which include Zellweger syndrome, and the second group is single peroxisomal enzyme deficiencies.
